One subsystem of AGORA2 Enterococcus faecalis B1696, a genome-scale metabolic model of Enterococcus faecalis B1696, version 2.01: 4 reactions and 1 gene.

reaction | equation | compartment | EC | gene rule | PMID
L-Glutamate 5-Semialdehyde Dehydratase (Spontaneous) | L-Glutamate 5-semialdehyde -> 1-Pyrroline-5-carboxylate + Water + proton | cytosol | - | - | -
ornithine carbamoyltransferase | Carbamoyl phosphate + Ornithine <-> L-citrulline + proton + hydrogenphosphate | cytosol | 2.1.3.3 | 1157349.3.145_21.peg | -
Ornithine Decarboxylase | proton + Ornithine -> Carbon dioxide + Putrescine | cytosol | 4.1.1.17 | - | -
Spermidine Synthase | S-Adenosylmethioninamine + Putrescine -> 5-Methylthioadenosine + proton + Spermidine | cytosol | 2.5.1.16 | - | -

Subsystem: Urea cycle